One subsystem of 1167_or_mb1_mdr_rdr_dp_mb2_lib_bz_fix (JorgeAEP/JorgeEspejel_MasterThesis), a genome-scale metabolic model of an organism or community that the file does not name: 21 reactions and 22 genes.
The model file names no subsystems; reactions are grouped by the subsystem or pathway that their identifiers have in BiGG, VMH, KEGG or MetaCyc, so a group may be only a fragment of its pathway.

1. 3-deoxy-D-arabino-heptulosonate 7-phosphate synthetase, EC 2.5.1.54
   D-Erythrose 4-phosphate + H2O + Phosphoenolpyruvate → 2-Dehydro-3-deoxy-D-arabino-heptonate 7-phosphate + Phosphate  (cytosol)
   Genes: BDLOJB_02022

2. 3-dehydroquinate synthase, EC 4.2.3.4
   2-Dehydro-3-deoxy-D-arabino-heptonate 7-phosphate → 3-Dehydroquinate + Phosphate  (cytosol)
   Genes: BDLOJB_01443 or BDLOJB_04983

3. 3-dehydroquinate dehydratase, irreversible, EC 4.2.1.10
   3-Dehydroquinate → 3-Dehydroshikimate + H2O  (cytosol)
   Genes: BDLOJB_01536 or BDLOJB_04464

4. Shikimate dehydrogenase, EC 1.1.1.25, 1.1.1.282
   3-Dehydroshikimate + H+ + NADPH ⇌ NADP+ + Shikimate  (cytosol)
   Genes: BDLOJB_04294

5. Shikimate kinase, EC 2.7.1.71
   ATP + Shikimate → ADP + H+ + Shikimate 5-phosphate  (cytosol)
   Genes: BDLOJB_01443

6. 3-phosphoshikimate 1-carboxyvinyltransferase, EC 2.5.1.19
   Phosphoenolpyruvate + Shikimate 5-phosphate ⇌ 5-O-(1-Carboxyvinyl)-3-phosphoshikimate + Phosphate  (cytosol)
   Genes: BDLOJB_02013

7. Chorismate synthase, EC 4.2.3.5
   5-O-(1-Carboxyvinyl)-3-phosphoshikimate → Chorismate + Phosphate  (cytosol)
   Genes: BDLOJB_00766

8. Anthranilate synthase, EC 4.1.3.27
   Chorismate + L-Glutamine → Anthranilate + L-Glutamate + H+ + Pyruvate  (cytosol)
   Genes: BDLOJB_01195 or BDLOJB_01197 or BDLOJB_01198 or (BDLOJB_01195 and BDLOJB_01197)

9. Anthranilate phosphoribosyltransferase, EC 2.4.2.18
   Anthranilate + 5-Phospho-alpha-D-ribose 1-diphosphate → Diphosphate + N-(5-Phospho-D-ribosyl)anthranilate  (cytosol)
   Genes: BDLOJB_01195 or BDLOJB_01198

10. Phosphoribosylanthranilate isomerase (irreversible), EC 5.3.1.24
   N-(5-Phospho-D-ribosyl)anthranilate → 1-(2-Carboxyphenylamino)-1-deoxy-D-ribulose 5-phosphate  (cytosol)
   Genes: BDLOJB_01200

11. Indole-3-glycerol-phosphate synthase, EC 4.1.1.48
   1-(2-Carboxyphenylamino)-1-deoxy-D-ribulose 5-phosphate + H+ → C'-(3-Indolyl)-glycerol 3-phosphate + CO2 + H2O  (cytosol)
   Genes: BDLOJB_01199

12. Tryptophan synthase (indoleglycerol phosphate), EC 4.2.1.20
   C'-(3-Indolyl)-glycerol 3-phosphate + L-Serine → Glyceraldehyde 3-phosphate + H2O + L-Tryptophan  (cytosol)
   Genes: BDLOJB_01201 or BDLOJB_01205 or (BDLOJB_01201 and BDLOJB_01205)

13. Tryptophan synthase (indoleglycerol phosphate), EC 4.1.2.8, 4.2.1.20
   C'-(3-Indolyl)-glycerol 3-phosphate → Glyceraldehyde 3-phosphate + Indole  (cytosol)
   Genes: BDLOJB_01201 or BDLOJB_01205

14. Tryptophan synthase (indole), EC 4.2.1.122, 4.2.1.20
   Indole + L-Serine → H2O + L-Tryptophan  (cytosol)
   Genes: BDLOJB_01201

15. Phenylalanine transaminase, EC 2.6.1.1, 2.6.1.5, 2.6.1.57, 2.6.1.9
   2-Oxoglutarate + L-Phenylalanine ⇌ L-Glutamate + Phenylpyruvate  (cytosol)
   Genes: BDLOJB_01392 or BDLOJB_01683 or BDLOJB_03270 or BDLOJB_03966

16. Tyrosine transaminase, EC 2.6.1.1, 2.6.1.5, 2.6.1.57, 2.6.1.9
   2-Oxoglutarate + L-Tyrosine ⇌ 3-(4-Hydroxyphenyl)pyruvate + L-Glutamate  (cytosol)
   Genes: BDLOJB_01392 or BDLOJB_01683 or BDLOJB_03270 or BDLOJB_03966

17. Tyrosine transaminase  irreversible, EC 2.6.1.1, 2.6.1.5, 2.6.1.57, 2.6.1.9
   3-(4-Hydroxyphenyl)pyruvate + L-Glutamate → 2-Oxoglutarate + L-Tyrosine  (cytosol)
   Genes: BDLOJB_03270

18. Chorismate mutase, EC 5.4.99.5
   Chorismate → Prephenate  (cytosol)
   Genes: BDLOJB_02022 or BDLOJB_02025

19. Prephenate dehydrogenase, EC 1.3.1.12
   NAD+ + Prephenate → 3-(4-Hydroxyphenyl)pyruvate + CO2 + NADH  (cytosol)
   Genes: BDLOJB_02023

20. Prephenate dehydratase, EC 4.2.1.51, 4.2.1.91
   H+ + Prephenate → CO2 + H2O + Phenylpyruvate  (cytosol)
   Genes: BDLOJB_02025

21. Indole 3 pyruvate decarboxylase, EC 4.1.1.43, 4.1.1.74
   H+ + Indolepyruvate ⇌ CO2 + Indole 3 acetaldehyde  (cytosol)
   Genes: BDLOJB_04767

Subsystem: Tyrosine, Tryptophan, and Phenylalanine Metabolism